Valine, leucine, and isoleucine metabolism in an organism or community that the file does not name
Subsystem of CHCC4895 (Chrats-Melkonian/mi_cheese), a genome-scale metabolic model of an organism or community that the file does not name. It holds 14 reactions and 12 genes.
The model file names no subsystems; reactions are grouped by the subsystem or pathway that their identifiers have in BiGG, VMH, KEGG or MetaCyc, so a group may be only a fragment of its pathway.

1. Acetolactate synthase (ACLS), EC 2.2.1.6
   H+ + 2 Pyruvate => (S)-2-Acetolactate + CO2  (cytosol)
   Genes: CHCC4895_ID_12_21 or CHCC4895_ID_17_57 or (CHCC4895_ID_12_21 and CHCC4895_ID_12_22)

2. Dihydroxy-acid dehydratase (2,3-dihydroxy-3-methylbutanoate) (DHAD1), EC 4.2.1.9
   (R)-2,3-Dihydroxy-3-methylbutanoate => 3-Methyl-2-oxobutanoate + H2O  (cytosol)
   Genes: CHCC4895_ID_12_20 or CHCC4895_ID_5_86

3. 2-isopropylmalate synthase (IPPS), EC 2.3.3.13
   3-Methyl-2-oxobutanoate + Acetyl-CoA + H2O => 3-Carboxy-3-hydroxy-4-methylpentanoate + CoA + H+  (cytosol)
   Genes: CHCC4895_ID_9_9

4. 2-isopropylmalate hydratase (IPPMIb), EC 4.2.1.33
   2-Isopropylmaleate + H2O <=> 3-Carboxy-3-hydroxy-4-methylpentanoate  (cytosol)
   Genes: CHCC4895_ID_9_5 or (CHCC4895_ID_9_5 and CHCC4895_ID_9_6)

5. Valine transaminase (VALTA), EC 2.6.1.6
   2-Oxoglutarate + L-Valine <=> 3-Methyl-2-oxobutanoate + L-Glutamate  (cytosol)
   Genes: CHCC4895_ID_11_86

6. Isoleucine transaminase (ILETA), EC 2.6.1.42
   2-Oxoglutarate + L-Isoleucine <=> (S)-3-Methyl-2-oxopentanoate + L-Glutamate  (cytosol)
   Genes: CHCC4895_ID_11_86

7. Leucine transaminase (LEUTA), EC 2.6.1.67
   2-Oxoglutarate + L-Leucine <=> 4-Methyl-2-oxopentanoate + L-Glutamate  (cytosol)
   Genes: CHCC4895_ID_11_86

8. 3-isopropylmalate dehydrogenase (IPMD), EC 1.1.1.85
   3-Carboxy-2-hydroxy-4-methylpentanoate + NAD+ => 3-Carboxy-4-methyl-2-oxopentanoate + H+ + NADH  (cytosol)
   Genes: CHCC4895_ID_9_8

9. 2-Oxo-4-methyl-3-carboxypentanoate decarboxylation (OMCDC), EC 1.1.1.85
   3-Carboxy-4-methyl-2-oxopentanoate + H+ => 4-Methyl-2-oxopentanoate + CO2  (cytosol)
   Genes: CHCC4895_ID_9_8 (can also be spontaneous)

10. 3-isopropylmalate dehydratase (IPPMIa), EC 4.2.1.33
   3-Carboxy-2-hydroxy-4-methylpentanoate <=> 2-Isopropylmaleate + H2O  (cytosol)
   Genes: CHCC4895_ID_9_5 or (CHCC4895_ID_9_5 and CHCC4895_ID_9_6)

11. L-threonine deaminase (THRD_L), EC 4.3.1.19
   L-Threonine => 2-Oxobutanoate + Ammonium  (cytosol)
   Genes: CHCC4895_ID_8_21

12. 2-aceto-2-hydroxybutanoate synthase (ACHBS), EC 2.2.1.6
   2-Oxobutanoate + H+ + Pyruvate => (S)-2-Aceto-2-hydroxybutanoate + CO2  (cytosol)
   Genes: CHCC4895_ID_12_21 or CHCC4895_ID_17_57 or (CHCC4895_ID_12_21 and CHCC4895_ID_12_22)

13. Ketol-acid reductoisomerase (2-Acetolactate) (KARA2), EC 1.1.1.86
   (S)-2-Aceto-2-hydroxybutanoate + H+ + NADPH <=> (R)-2,3-Dihydroxy-3-methylpentanoate + NADP+  (cytosol)
   Genes: CHCC4895_ID_12_23

14. Dihydroxy-acid dehydratase (2,3-dihydroxy-3-methylpentanoate) (DHAD2), EC 4.2.1.9
   (R)-2,3-Dihydroxy-3-methylpentanoate => (S)-3-Methyl-2-oxopentanoate + H2O  (cytosol)
   Genes: CHCC4895_ID_12_20 or CHCC4895_ID_5_86

Genes: CHCC4895_ID_12_21, CHCC4895_ID_17_57, CHCC4895_ID_12_22, CHCC4895_ID_12_20, CHCC4895_ID_5_86, CHCC4895_ID_11_86, CHCC4895_ID_9_8, CHCC4895_ID_9_5, CHCC4895_ID_9_6, CHCC4895_ID_9_9, CHCC4895_ID_12_23, CHCC4895_ID_8_21